A KEGG organism pathway
Organism: Xanthobacter versatilis (Prokaryotes > Bacteria > Alphaproteobacteria > Xanthobacter)
Derived from the reference map by orthology, which does not show that the pathway is active here.

Reaction sequence 1:
1) Pyruvate => (S)-2-Acetolactate. (S)-2-Acetolactate + CO2 <=> 2 Pyruvate (R00226, EC 2.2.1.6). Catalysed by acetolactate synthase I/II/III large subunit: Xaut_1488, Xaut_2795; acetolactate synthase I/III small subunit: Xaut_1489.
2) (S)-2-Acetolactate <=> 3-Hydroxy-3-methyl-2-oxobutanoic acid (R05071, EC 1.1.1.86). Catalysed by ketol-acid reductoisomerase: Xaut_1490.
3) 3-Hydroxy-3-methyl-2-oxobutanoic acid => (R)-2,3-Dihydroxy-3-methylbutanoate. (R)-2,3-Dihydroxy-3-methylbutanoate + NADP+ <=> 3-Hydroxy-3-methyl-2-oxobutanoic acid + NADPH + H+ (R04440, EC 1.1.1.86). Catalysed by ketol-acid reductoisomerase: Xaut_1490.
- Alternative to steps 2-3: (S)-2-Acetolactate => (R)-2,3-Dihydroxy-3-methylbutanoate. (R)-2,3-Dihydroxy-3-methylbutanoate + NADP+ <=> (S)-2-Acetolactate + NADPH + H+ (R04439, EC 1.1.1.86). Catalysed by ketol-acid reductoisomerase: Xaut_1490.
4) (R)-2,3-Dihydroxy-3-methylbutanoate => 3-Methyl-2-oxobutanoic acid. (R)-2,3-Dihydroxy-3-methylbutanoate <=> 3-Methyl-2-oxobutanoic acid + H2O (R04441, EC 4.2.1.9). Catalysed by dihydroxy-acid dehydratase: Xaut_0070.
5) 3-Methyl-2-oxobutanoic acid <=> L-Valine. L-Valine + 2-Oxoglutarate <=> 3-Methyl-2-oxobutanoic acid + L-Glutamate (R01214, EC 2.6.1.42). Catalysed by branched-chain amino acid aminotransferase: Xaut_2556, Xaut_3581.
6) New starting compound: 2-Oxobutanoate => (S)-2-Aceto-2-hydroxybutanoate. Pyruvate + 2-Oxobutanoate <=> (S)-2-Aceto-2-hydroxybutanoate + CO2 (R08648, EC 2.2.1.6). Catalysed by acetolactate synthase I/II/III large subunit: Xaut_1488, Xaut_2795; acetolactate synthase I/III small subunit: Xaut_1489.
7) (S)-2-Aceto-2-hydroxybutanoate <=> (R)-3-Hydroxy-3-methyl-2-oxopentanoate (R05069, EC 1.1.1.86). Catalysed by ketol-acid reductoisomerase: Xaut_1490.
8) (R)-3-Hydroxy-3-methyl-2-oxopentanoate => (R)-2,3-Dihydroxy-3-methylpentanoate. (R)-2,3-Dihydroxy-3-methylpentanoate + NADP+ <=> (R)-3-Hydroxy-3-methyl-2-oxopentanoate + NADPH + H+ (R05068, EC 1.1.1.86). Catalysed by ketol-acid reductoisomerase: Xaut_1490.
9) (R)-2,3-Dihydroxy-3-methylpentanoate => (S)-3-Methyl-2-oxopentanoic acid. (R)-2,3-Dihydroxy-3-methylpentanoate <=> (S)-3-Methyl-2-oxopentanoic acid + H2O (R05070, EC 4.2.1.9). Catalysed by dihydroxy-acid dehydratase: Xaut_0070.
10) (S)-3-Methyl-2-oxopentanoic acid <=> L-Isoleucine. L-Isoleucine + 2-Oxoglutarate <=> (S)-3-Methyl-2-oxopentanoic acid + L-Glutamate (R02199, EC 2.6.1.42). Catalysed by branched-chain amino acid aminotransferase: Xaut_2556, Xaut_3581.

Reaction sequence 2:
1) Oxaloacetate + Acetyl-CoA => Citrate. Citrate + CoA <=> Acetyl-CoA + H2O + Oxaloacetate (R00351, EC 2.3.3.1). Catalysed by citrate synthase: Xaut_4425.
2) Citrate => Isocitrate. Citrate <=> cis-Aconitate + H2O (R01325, EC 4.2.1.3). Catalysed by aconitate hydratase: Xaut_3852. Then: Isocitrate <=> cis-Aconitate + H2O (R01900, EC 4.2.1.3). Catalysed by aconitate hydratase: Xaut_3852. Alternatively: Citrate <=> Isocitrate (R01324, EC 4.2.1.3). Catalysed by aconitate hydratase: Xaut_3852.
3) Isocitrate => 2-Oxoglutarate. Isocitrate + NADP+ <=> Oxalosuccinate + NADPH + H+ (R01899, EC 1.1.1.42). Catalysed by isocitrate dehydrogenase: Xaut_4569. Then: Oxalosuccinate <=> 2-Oxoglutarate + CO2 (R00268, EC 1.1.1.42). Catalysed by isocitrate dehydrogenase: Xaut_4569. Alternatively: Isocitrate + NADP+ <=> 2-Oxoglutarate + CO2 + NADPH + H+ (R00267, EC 1.1.1.42). Catalysed by isocitrate dehydrogenase: Xaut_4569.

Reaction sequence 3:
1) L-Glutamate => N-Acetyl-L-glutamate. Acetyl-CoA + L-Glutamate <=> CoA + N-Acetyl-L-glutamate (R00259, EC 2.3.1.1). Catalysed by glutamate N-acetyltransferase / amino-acid N-acetyltransferase: Xaut_2584.
2) N-Acetyl-L-glutamate => N-Acetyl-L-glutamate 5-phosphate. ATP + N-Acetyl-L-glutamate <=> ADP + N-Acetyl-L-glutamate 5-phosphate (R02649, EC 2.7.2.8). Catalysed by acetylglutamate kinase: Xaut_0013.
3) N-Acetyl-L-glutamate 5-phosphate => N-Acetyl-L-glutamate 5-semialdehyde. N-Acetyl-L-glutamate 5-semialdehyde + Orthophosphate + NADP+ <=> N-Acetyl-L-glutamate 5-phosphate + NADPH + H+ (R03443, EC 1.2.1.38). Catalysed by N-acetyl-gamma-glutamyl-phosphate reductase: Xaut_4756.
4) N-Acetyl-L-glutamate 5-semialdehyde => N-Acetylornithine. N-Acetylornithine + 2-Oxoglutarate <=> N-Acetyl-L-glutamate 5-semialdehyde + L-Glutamate (R02283, EC 2.6.1.11). Catalysed by acetylornithine/N-succinyldiaminopimelate aminotransferase: Xaut_1218, Xaut_4533.
5) N-Acetylornithine => L-Ornithine. N-Acetylornithine + H2O <=> Acetate + L-Ornithine (R00669, EC 3.5.1.16). Catalysed by acetylornithine deacetylase: Xaut_2582. Alternatively: N-Acetylornithine + L-Glutamate <=> L-Ornithine + N-Acetyl-L-glutamate (R02282, EC 2.3.1.35). Catalysed by glutamate N-acetyltransferase / amino-acid N-acetyltransferase: Xaut_2584.

Reaction sequence 4:
1) 3-Methyl-2-oxobutanoic acid + Acetyl-CoA => alpha-Isopropylmalate. alpha-Isopropylmalate + CoA <=> Acetyl-CoA + 3-Methyl-2-oxobutanoic acid + H2O (R01213, EC 2.3.3.13). Catalysed by 2-isopropylmalate synthase: Xaut_1329, Xaut_4715.
2) alpha-Isopropylmalate => (2R,3S)-3-Isopropylmalate. alpha-Isopropylmalate <=> 2-Isopropylmaleate + H2O (R03968, EC 4.2.1.33). Catalysed by 3-isopropylmalate/(R)-2-methylmalate dehydratase large subunit: Xaut_1180; 3-isopropylmalate/(R)-2-methylmalate dehydratase small subunit: Xaut_1185. Then: (2R,3S)-3-Isopropylmalate <=> 2-Isopropylmaleate + H2O (R04001, EC 4.2.1.33). Catalysed by 3-isopropylmalate/(R)-2-methylmalate dehydratase large subunit: Xaut_1180; 3-isopropylmalate/(R)-2-methylmalate dehydratase small subunit: Xaut_1185.
3) (2R,3S)-3-Isopropylmalate => 4-Methyl-2-oxopentanoate. (2R,3S)-3-Isopropylmalate + NAD+ <=> (2S)-2-Isopropyl-3-oxosuccinate + NADH + H+ (R04426, EC 1.1.1.85). Catalysed by 3-isopropylmalate dehydrogenase: Xaut_2589. Then: 4-Methyl-2-oxopentanoate + CO2 <=> (2S)-2-Isopropyl-3-oxosuccinate (R01652). Non-enzymatic.

Reaction sequence 5 (genes listed for only part of it):
1) Pyruvate => (R)-2-Methylmalate. Reaction R07399. No gene is listed for this step.
2) (R)-2-Methylmalate => 2-Methylmaleate. (R)-2-Methylmalate <=> 2-Methylmaleate + H2O (R03896, EC 4.2.1.35). Catalysed by 3-isopropylmalate/(R)-2-methylmalate dehydratase large subunit: Xaut_1180; 3-isopropylmalate/(R)-2-methylmalate dehydratase small subunit: Xaut_1185.
3) 2-Methylmaleate => D-erythro-3-Methylmalate. 2-Methylmaleate + H2O <=> D-erythro-3-Methylmalate (R03898, EC 4.2.1.35). Catalysed by 3-isopropylmalate/(R)-2-methylmalate dehydratase large subunit: Xaut_1180; 3-isopropylmalate/(R)-2-methylmalate dehydratase small subunit: Xaut_1185.
4) D-erythro-3-Methylmalate => 2-Oxobutanoate. 2-Oxobutanoate + CO2 + NADH + H+ <=> D-erythro-3-Methylmalate + NAD+ (R00994, EC 1.1.1.85). Catalysed by 3-isopropylmalate dehydrogenase: Xaut_2589.

Further reactions:
- L-Aspartate => 4-Phospho-L-aspartate. ATP + L-Aspartate <=> ADP + 4-Phospho-L-aspartate (R00480, EC 2.7.2.4). Catalysed by aspartate kinase: Xaut_2625.
- 4-Phospho-L-aspartate => L-Aspartate 4-semialdehyde. L-Aspartate 4-semialdehyde + Orthophosphate + NADP+ <=> 4-Phospho-L-aspartate + NADPH + H+ (R02291, EC 1.2.1.11). Catalysed by aspartate-semialdehyde dehydrogenase: Xaut_2214.
- Links 2-Oxoglutarate + L-Phenylalanine and L-Glutamate + Phenylpyruvate. L-Phenylalanine + 2-Oxoglutarate <=> Phenylpyruvate + L-Glutamate (R00694, EC 2.6.1.1). Catalysed by aspartate aminotransferase: Xaut_2737.
- Links 2-Oxoglutarate + L-Tyrosine and L-Glutamate + 3-(4-Hydroxyphenyl)pyruvate. L-Tyrosine + 2-Oxoglutarate <=> 3-(4-Hydroxyphenyl)pyruvate + L-Glutamate (R00734, EC 2.6.1.1). Catalysed by aspartate aminotransferase: Xaut_2737.
- 2-Oxoglutarate => Succinyl-CoA. 2-Oxoglutarate + CoA + NAD+ <=> Succinyl-CoA + CO2 + NADH + H+ (R08549, EC 1.2.1.105). Catalysed by 2-oxoglutarate dehydrogenase E1 component: Xaut_0156; dihydrolipoyl dehydrogenase: Xaut_0159, Xaut_3894; 2-oxoglutarate dehydrogenase E2 component (dihydrolipoamide succinyltransferase): Xaut_0158.
- 2-Oxoadipate => Glutaryl-CoA. 2-Oxoadipate + CoA + NAD+ <=> Glutaryl-CoA + CO2 + NADH + H+ (R01933, EC 1.2.1.-). Catalysed by dihydrolipoyl dehydrogenase: Xaut_0159, Xaut_3894; 2-oxoglutarate dehydrogenase E2 component (dihydrolipoamide succinyltransferase): Xaut_0158.
- Pyruvate => Acetyl-CoA. Pyruvate + CoA + NAD+ <=> Acetyl-CoA + CO2 + NADH + H+ (R00209, EC 1.2.1.104). Catalysed by pyruvate dehydrogenase E1 component subunit alpha: Xaut_3888; pyruvate dehydrogenase E1 component subunit beta: Xaut_3890; pyruvate dehydrogenase E1 component: Xaut_0214; dihydrolipoyl dehydrogenase: Xaut_0159, Xaut_3894; pyruvate dehydrogenase E2 component (dihydrolipoyllysine-residue acetyltransferase): Xaut_3891, Xaut_4043.
- 3-Methyl-2-oxobutanoic acid => 2-Methylpropanoyl-CoA. 3-Methyl-2-oxobutanoic acid + CoA + NAD+ <=> 2-Methylpropanoyl-CoA + CO2 + NADH + H+ (R01210, EC 1.2.1.25). Catalysed by dihydrolipoyl dehydrogenase: Xaut_0159, Xaut_3894; 2-oxoisovalerate dehydrogenase E1 component: Xaut_1571.
- 2-Oxobutanoate <=> (S)-2-Aminobutanoate. (S)-2-Aminobutanoate + 2-Oxoglutarate <=> 2-Oxobutanoate + L-Glutamate (R10991, EC 2.6.1.42). Catalysed by branched-chain amino acid aminotransferase: Xaut_2556, Xaut_3581.
- (S)-3-Methyl-2-oxopentanoic acid => (S)-2-Methylbutanoyl-CoA. (S)-3-Methyl-2-oxopentanoic acid + CoA + NAD+ <=> (S)-2-Methylbutanoyl-CoA + CO2 + NADH + H+ (R03171, EC 1.2.1.25). Catalysed by dihydrolipoyl dehydrogenase: Xaut_0159, Xaut_3894; 2-oxoisovalerate dehydrogenase E1 component: Xaut_1571.
- Oxaloacetate <=> L-Aspartate. L-Aspartate + 2-Oxoglutarate <=> Oxaloacetate + L-Glutamate (R00355, EC 2.6.1.1). Catalysed by aspartate aminotransferase: Xaut_2737.
- alpha-Isopropylmalate => (2R,3S)-3-Isopropylmalate. (2R,3S)-3-Isopropylmalate <=> alpha-Isopropylmalate (R10170, EC 4.2.1.33). Catalysed by 3-isopropylmalate/(R)-2-methylmalate dehydratase large subunit: Xaut_1180; 3-isopropylmalate/(R)-2-methylmalate dehydratase small subunit: Xaut_1185.
- (2R,3S)-3-Isopropylmalate => 4-Methyl-2-oxopentanoate. (2R,3S)-3-Isopropylmalate + NAD+ <=> 4-Methyl-2-oxopentanoate + CO2 + NADH + H+ (R10052, EC 1.1.1.85). Catalysed by 3-isopropylmalate dehydrogenase: Xaut_2589.
- 4-Methyl-2-oxopentanoate <=> L-Leucine. L-Leucine + 2-Oxoglutarate <=> 4-Methyl-2-oxopentanoate + L-Glutamate (R01090, EC 2.6.1.42). Catalysed by branched-chain amino acid aminotransferase: Xaut_2556, Xaut_3581.
- 4-Methyl-2-oxopentanoate => 3-Methylbutanoyl-CoA. 4-Methyl-2-oxopentanoate + CoA + NAD+ <=> 3-Methylbutanoyl-CoA + CO2 + NADH + H+ (R01651, EC 1.2.1.25). Catalysed by dihydrolipoyl dehydrogenase: Xaut_0159, Xaut_3894; 2-oxoisovalerate dehydrogenase E1 component: Xaut_1571.
- 2-(2'-Methylthio)ethylmalic acid <=> 3-(2'-Methylthio)ethylmalic acid (R08620, EC 4.2.1.170). Catalysed by 3-isopropylmalate/(R)-2-methylmalate dehydratase large subunit: Xaut_1180.
- Links 2-Oxo-5-methylthiopentanoic acid and Homomethionine. 2-Oxo-5-methylthiopentanoic acid + L-Amino acid <=> Homomethionine + 2-Oxo acid (R08622, EC 2.6.1.-). Catalysed by branched-chain amino acid aminotransferase: Xaut_2556, Xaut_3581.
- 2-(3'-Methylthio)propylmalic acid <=> 3-(3'-Methylthio)propylmalic acid (R08624, EC 4.2.1.170). Catalysed by 3-isopropylmalate/(R)-2-methylmalate dehydratase large subunit: Xaut_1180.
- Links 2-Oxo-6-methylthiohexanoic acid and Dihomomethionine. 2-Oxo-6-methylthiohexanoic acid + L-Amino acid <=> Dihomomethionine + 2-Oxo acid (R08626, EC 2.6.1.-). Catalysed by branched-chain amino acid aminotransferase: Xaut_2556, Xaut_3581.
- 2-(4'-Methylthio)butylmalic acid <=> 3-(4'-Methylthio)butylmalic acid (R08628, EC 4.2.1.170). Catalysed by 3-isopropylmalate/(R)-2-methylmalate dehydratase large subunit: Xaut_1180.
- 2-(5'-Methylthio)pentylmalic acid <=> 3-(5'-Methylthio)pentylmalic acid (R08634, EC 4.2.1.170). Catalysed by 3-isopropylmalate/(R)-2-methylmalate dehydratase large subunit: Xaut_1180.
- 2-(6'-Methylthio)hexylmalic acid <=> 3-(6'-Methylthio)hexylmalic acid (R08641, EC 4.2.1.170). Catalysed by 3-isopropylmalate/(R)-2-methylmalate dehydratase large subunit: Xaut_1180.
- 2-(7'-Methylthio)heptylmalic acid <=> 3-(7'-Methylthio)heptylmalic acid (R08645, EC 4.2.1.170). Catalysed by 3-isopropylmalate/(R)-2-methylmalate dehydratase large subunit: Xaut_1180.

Name of this pathway: 2-Oxocarboxylic acid metabolism - Xanthobacter versatilis
KEGG pathway xau01210
Class: Pathway map

2-Oxocarboxylic acids, also called 2-oxo acids and alpha-keto acids, are the most elementary set of metabolites that includes pyruvate (2-oxopropanoate), 2-oxobutanoate, oxaloacetate (2-oxosuccinate) and 2-oxoglutarate. This diagram illustrates the architecture of chain extension and modification reaction modules for 2-oxocarboxylic acids. The chain extension module RM001 is a tricarboxylic pathway where acetyl-CoA derived carbon is used to extend the chain length by one. The chain modification modules RM002 (including RM032) and RM033, together with a reductive amination step (RC00006 or RC00036), generate basic and branched-chain amino acids, respectively. The modification module RM030 is used in the biosynthesis of glucosinolates, a class of plant secondary metabolites, for conversion to oxime followed by addition of thio-glucose moiety. Furthermore, the chain extension from 2-oxoadipate to 2-oxosuberate is followed by coenzyme B biosynthesis in methonogenic archaea.

Modules complete in this genome:
- Valine/isoleucine biosynthesis, pyruvate => valine / 2-oxobutanoate => isoleucine (M00019)
- Ornithine biosynthesis, glutamate => ornithine (M00028)
- Citrate cycle, first carbon oxidation, oxaloacetate => 2-oxoglutarate (M00010)
- Citrate cycle, second carbon oxidation, 2-oxoglutarate => oxaloacetate (M00011)
- Leucine biosynthesis, 2-oxoisovalerate => 2-oxoisocaproate (M00432)
- Pyruvate oxidation, pyruvate => acetyl-CoA (M00307)

Related pathways:
- Citrate cycle (TCA cycle); Arginine biosynthesis; Alanine, aspartate and glutamate metabolism; Glycine, serine and threonine metabolism; Cysteine and methionine metabolism; Valine, leucine and isoleucine biosynthesis; Lysine biosynthesis; Lysine degradation; Pyruvate metabolism; Propanoate metabolism; Methane metabolism
